Lysine degradation in Yarrowia lipolytica
Subsystem of v4.1.2 (Halion1/dFBA-Y.lipo), a genome-scale metabolic model of Yarrowia lipolytica. It holds 18 reactions and 18 genes.

- 2 acetyl-CoA -> acetoacetyl-CoA + coenzyme A in the cytoplasm. acetyl-CoA C-acetyltransferase (EC 2.3.1.9), encoded by YALI0B08536g or YALI0E11099g.
- 2 acetyl-CoA -> acetoacetyl-CoA + coenzyme A in the mitochondrion. acetyl-CoA C-acetyltransferase (EC 2.3.1.9), encoded by YALI0B08536g or YALI0E11099g.
- acetaldehyde + H2O + NAD -> acetate + 2 H+ + NADH in the mitochondrion. aldehyde dehydrogenase (acetylaldehyde, NAD) (EC 1.2.1.5), encoded by YALI0C03025g or YALI0D07942g or YALI0E00264g or YALI0F04444g. PMID 15256563. Reaction included due to orthology with S. cerevisiae gene, added by getModelFromHomology
- acetaldehyde + H2O + NADP(+) -> acetate + 2 H+ + NADPH in the mitochondrion. aldehyde dehydrogenase (acetylaldehyde, NADP) (EC 1.2.1.5), encoded by YALI0C03025g or YALI0D07942g or YALI0E00264g or YALI0F04444g. PMID 15256563. Reaction included due to orthology with S. cerevisiae gene, added by getModelFromHomology
- H2O + indol-3-ylacetaldehyde + NAD -> 2 H+ + indole-3-acetate + NADH in the mitochondrion. aldehyde dehydrogenase (indole-3-acetaldehyde, NAD) (EC 1.2.1.5), encoded by YALI0C03025g or YALI0D07942g or YALI0E00264g or YALI0F04444g. Reaction included due to orthology with S. cerevisiae gene, added by getModelFromHomology
- H2O + indol-3-ylacetaldehyde + NADP(+) -> 2 H+ + indole-3-acetate + NADPH in the mitochondrion. aldehyde dehydrogenase (indole-3-acetaldehyde, NADP) (EC 1.2.1.5), encoded by YALI0C03025g or YALI0D07942g or YALI0E00264g or YALI0F04444g. PMID 9675847. Reaction included due to orthology with S. cerevisiae gene, added by getModelFromHomology
- 4-aminobutanal + H2O + NAD -> gamma-aminobutyrate + 2 H+ + NADH in the mitochondrion. Aminobutyraldehyde dehydrogenase (EC 1.2.1.5), encoded by YALI0C03025g or YALI0D07942g or YALI0E00264g or YALI0F04444g.
- H+ + L-allysine + L-glutamate + NADPH -> H2O + L-saccharopine + NADP(+) in the cytoplasm. saccharopine dehydrogenase (NADP, L-glutamate forming) (EC 1.5.1.10), encoded by YALI0D22891g. PMID 3123231. Reaction included due to orthology and bidirectional BLAST with S. cerevisiae gene, added by getModelFromHomology
- H2O + L-saccharopine + NAD -> 2-oxoglutarate + H+ + L-lysine + NADH in the cytoplasm. saccharopine dehydrogenase (NAD, L-lysine forming) (EC 1.5.1.7), encoded by YALI0B15444g. PMID 3928261. Reaction included due to orthology and bidirectional BLAST with S. cerevisiae gene, added by getModelFromHomology
- acetaldehyde + H2O + NADP(+) -> acetate + 2 H+ + NADPH in the cytoplasm. aldehyde dehydrogenase (acetaldehyde, NADP) (EC 1.2.1.4), encoded by YALI0C03025g or YALI0D07942g or YALI0E00264g or YALI0F04444g. PMID 15256563. Reaction included due to orthology with S. cerevisiae gene, added by getModelFromHomology
- H2O + indol-3-ylacetaldehyde + NADP(+) -> 2 H+ + indole-3-acetate + NADPH in the cytoplasm. aldehyde dehydrogenase (indole-3-acetaldehyde, NADP) (EC 1.2.1.4), encoded by YALI0C03025g or YALI0D07942g or YALI0E00264g or YALI0F04444g. Reaction included due to orthology with S. cerevisiae gene, added by getModelFromHomology
- H2O + NADP(+) + succinic semialdehyde -> 2 H+ + NADPH + succinate in the cytoplasm. succinate-semialdehyde dehydrogenase (NADP) (EC 1.2.1.16), encoded by YALI0F26191g. PMID 11031268. Reaction included due to bidirectional BLAST with S. cerevisiae gene, added by getModelFromHomology
- 2-oxoadipic acid + coenzyme A + NAD -> carbon dioxide + NADH + glutaryl-CoA in the mitochondrion. 2-oxoadipate dehydrogenase (EC 1.3.8.6), encoded by YALI0F23749g. Manual curation from iYali4
- H2O + crotonoyl-CoA <-> (S)-3-hydroxybutanoyl-CoA in the mitochondrion. crotonyl-CoA hydratase (EC 4.2.1.17), encoded by YALI0B10406g. Manual curation from iYali4
- NAD + (S)-3-hydroxybutanoyl-CoA -> acetoacetyl-CoA + H+ + NADH in the mitochondrion. (S)-3-Hydroxybutanoyl-CoA oxidoreductase (EC 1.1.1.35), encoded by YALI0C08811g. Manual curation from iYali4
- dihydrolipoamide + NAD -> H+ + lipoamide + NADH in the mitochondrion. glycine-cleavage complex (lipoamide) (EC 1.2.4.2, 1.4.4.2, 1.8.1.4, 2.1.2.10, 2.3.1.61), encoded by YALI0E00242g and YALI0F02849g and YALI0D20768g and YALI0A09856g. Reaction included due to orthology and bidirectional BLAST with S. cerevisiae gene, added by getModelFromHomology, manual curated grRules
- 2-oxoglutarate + H+ + lipoamide -> carbon dioxide + S(8)-succinyldihydrolipoamide in the mitochondrion. oxoglutarate dehydrogenase (lipoamide) (EC 1.2.4.2, 1.8.1.4, 2.3.1.61), encoded by YALI0E16929g and YALI0D20768g and YALI0E33517g. PMID 10224250. Reaction included due to bidirectional BLAST with S. cerevisiae gene, added by getModelFromHomology
- coenzyme A + S(8)-succinyldihydrolipoamide -> dihydrolipoamide + succinyl-CoA in the mitochondrion. oxoglutarate dehydrogenase (dihydrolipoamide S-succinyltransferase) (EC 1.2.4.2, 1.8.1.4, 2.3.1.61), encoded by YALI0E16929g and YALI0D20768g and YALI0E33517g. PMID 2178788. Reaction included due to bidirectional BLAST with S. cerevisiae gene, added by getModelFromHomology